One subsystem of AGORA2 Escherichia coli MS 69 1, a genome-scale metabolic model of Escherichia coli MS 69 1, version 2.01: 21 reactions and 25 genes.

reaction | equation | compartment | EC | gene rule | PMID
3-aminobutyryl-CoA ammonia-lyase | L-3-Aminobutyryl-CoA + proton -> crotonoyl-CoA(4-) + Ammonium | cytosol | 4.3.1.14 | WP_000314139.1 | -
Lysine biosynthesis AAA pathway 2/AcetylCoA to Lysine | N2-Acetyl-L-aminoadipyl-delta-phosphate + Nicotinamide adenine dinucleotide phosphate - reduced -> N2-Acetyl-L-aminoadipate semialdehyde + Nicotinamide adenine dinucleotide phosphate + hydrogenphosphate | cytosol | - | HMPREF9534_RS20985 or WP_001289165.1 or WP_000799956.1 | -
N2-(D-1-carboxylethyl)-L-lysine:NADP+ oxidoreductase (L-lysine-forming) | Water + Lysopine + Nicotinamide adenine dinucleotide phosphate <-> proton + L-lysine + Nicotinamide adenine dinucleotide phosphate - reduced + Pyruvate | cytosol | - | WP_001328729.1 or HMPREF9534_RS04840 | -
Lysine 2,3-aminomutase (EC 5.4.3.2) | L-lysine <-> (3S)-3,6-Diaminohexanoate | cytosol | 5.4.3.2 | HMPREF9534_RS09040 | -
lysine decarboxylase | proton + L-lysine -> 1,5-Diaminopentane + Carbon dioxide | cytosol | 4.1.1.18 | (WP_000978644.1 or WP_001295380.1) or HMPREF9534_RS13100 or HMPREF9534_RS03810 | -
Cadaverine aminotranferase | 1,5-Diaminopentane + 2-Oxoglutarate -> L-glutamate + Water + proton + Piperideine | cytosol | - | - | -
5-aminopentanoate:2-oxoglutarate aminotransferase | 5-Aminopentanoate + 2-Oxoglutarate <-> L-glutamate + 5-Oxopentanoate | cytosol | 2.6.1.48 | - | -
succinyldiaminopimelate transaminase | 2-Oxoglutarate + N-Succinyl-LL-2,6-diaminoheptanedioate <-> L-glutamate + N-Succinyl-2-L-amino-6-oxoheptanedioate | cytosol | 2.6.1.17 | 749531.3.1200_8.peg | -
glutarate-semialdehyde:NAD+ oxidoreductase | Water + Nicotinamide adenine dinucleotide + 5-Oxopentanoate <-> Glutarate + 2 proton + Nicotinamide adenine dinucleotide - reduced | cytosol | 1.2.1.20 | - | -
glutaryl-CoA synthetase | ATP + Coenzyme A + Glutarate -> ADP + glutaryl-CoA(5-) + hydrogenphosphate | cytosol | 6.2.1.6 | - | -
Piperideine dehydrogenase | 2 Water + Nicotinamide adenine dinucleotide + Piperideine -> 5-Aminopentanoate + proton + Nicotinamide adenine dinucleotide - reduced | cytosol | 1.5.1 | - | -
Lysine racemase | L-lysine <-> D-lysine | cytosol | - | HMPREF9534_RS04330 or HMPREF9534_RS07625 | -
4-hydroxy-tetrahydrodipicolinate synthase | L-Aspartate 4-semialdehyde + Pyruvate <-> 4-hydroxy-tetrahydrodipicolinate + Water + proton | cytosol | - | 749531.3.3758.peg or 749531.3.4029.peg | -
4-hydroxy-tetrahydrodipicolinate reductase | 4-hydroxy-tetrahydrodipicolinate + proton + Nicotinamide adenine dinucleotide - reduced <-> Water + Nicotinamide adenine dinucleotide + 2,3,4,5-Tetrahydrodipicolinate | cytosol | - | 749531.3.1251.peg | -
tetrahydrodipicolinate succinylase | Water + Succinyl-CoA + 2,3,4,5-Tetrahydrodipicolinate -> Coenzyme A + N-Succinyl-2-L-amino-6-oxoheptanedioate | cytosol | 2.3.1.117 | 749531.3.4446.peg | -
N-acetyl-L,L-diaminopimelate deacetylase | Water + N6-Acetyl-LL-2,6-diaminoheptanedioate <-> LL-2,6-Diaminoheptanedioate + Acetate | cytosol | 3.5.1.47 | 749531.3.4359_17.peg | -
diaminopimelate epimerase | LL-2,6-Diaminoheptanedioate <-> meso-2,6-Diaminoheptanedioate | cytosol | 5.1.1.7 | WP_001160654.1 or HMPREF9534_RS04100 | -
diaminopimelate decarboxylase | meso-2,6-Diaminoheptanedioate + proton -> Carbon dioxide + L-lysine | cytosol | 4.1.1.20 | 749531.3.1989_21.peg or 749531.3.4344_22.peg | -
HMR 6975 | S-Adenosyl-L-methionine + Peptidyl-L-lysine -> Protein N6-Methyl-L-Lysine + S-Adenosyl-L-homocysteine | cytosol | 2.1.1.43 | HMPREF9534_RS11515 | -
S-Adenosyl-L-Methionine:Cytochrome-C-L-Lysine N6-Methyltransferase | Protein N6-Methyl-L-Lysine + S-Adenosyl-L-methionine -> Protein N6,N6-dimethyl-L-lysine + S-Adenosyl-L-homocysteine | cytosol | 2.1.1.43 | HMPREF9534_RS11515 | -
succinyl-diaminopimelate desuccinylase | Water + N-Succinyl-LL-2,6-diaminoheptanedioate -> LL-2,6-Diaminoheptanedioate + Succinate | cytosol | 3.5.1.18 | 749531.3.3750.peg | -

Subsystem: Lysine metabolism